. (ModelSEED/MicrobiomeNotebooks): Glycolysis / Gluconeogenesis
Organism: [Ruminococcus] torques ATCC 27756
15 reactions and 23 genes.
The model file names no subsystems; reactions are grouped by the subsystem or pathway that their identifiers have in BiGG, VMH, KEGG or MetaCyc, so a group may be only a fragment of its pathway.

1. ATP:oxaloacetate carboxy-lyase (transphosphorylating;phosphoenolpyruvate-forming), EC 4.1.1.49
   ATP + Oxaloacetate → ADP + CO2 + Phosphoenolpyruvate  (cytosol)
   Genes: JBCLGH_04300

2. ATP:pyruvate 2-O-phosphotransferase, EC 2.7.1.40
   ADP + Phosphoenolpyruvate + H+ → ATP + Pyruvate  (cytosol)
   Genes: JBCLGH_05270

3. (S)-Lactate:NAD+ oxidoreductase, EC 1.1.1.27
   NAD + L-Lactate ⇌ NADH + Pyruvate + H+  (cytosol)
   Genes: JBCLGH_07705

4. pyruvate:thiamin diphosphate acetaldehydetransferase (decarboxylating), EC 1.2.4.1, 2.2.1.6, 4.1.1.1
   Pyruvate + TPP + H+ → CO2 + 2-Hydroxyethyl-ThPP  (cytosol)
   Genes: JBCLGH_03395 or JBCLGH_05780 or JBCLGH_03390 or JBCLGH_05470

5. rxn00544, EC 4.1.1.1
   2-Hydroxyethyl-ThPP → TPP + Acetaldehyde  (cytosol)

6. Ethanol:NAD+ oxidoreductase, EC 1.1.1.1, 1.1.1.71
   NAD + Ethanol ⇌ NADH + H+ + Acetaldehyde  (cytosol)
   Genes: JBCLGH_01555 or JBCLGH_04805 or JBCLGH_04820 or JBCLGH_11350 or JBCLGH_11660 or JBCLGH_12140

7. 2-phospho-D-glycerate hydro-lyase (phosphoenolpyruvate-forming), EC 4.2.1.11
   2-Phospho-D-glycerate ⇌ H2O + Phosphoenolpyruvate  (cytosol)
   Genes: JBCLGH_03460

8. D-Glyceraldehyde-3-phosphate:NAD+ oxidoreductase(phosphorylating), EC 1.2.1.12, 1.2.1.59
   NAD + Phosphate + Glyceraldehyde3-phosphate ⇌ NADH + H+ + 1,3-Bisphospho-D-glycerate  (cytosol)
   Genes: JBCLGH_05230

9. ATP:3-phospho-D-glycerate 1-phosphotransferase, EC 2.7.2.3
   ATP + 3-Phosphoglycerate ⇌ ADP + 1,3-Bisphospho-D-glycerate  (cytosol)
   Genes: JBCLGH_05235

10. D-glyceraldehyde-3-phosphate aldose-ketose-isomerase, EC 5.3.1.1
   Glyceraldehyde3-phosphate ⇌ Glycerone-phosphate  (cytosol)
   Genes: JBCLGH_05240

11. 2-Phospho-D-glycerate 2,3-phosphomutase, EC 5.4.2.1, 5.4.2.11, 5.4.2.12
   2-Phospho-D-glycerate ⇌ 3-Phosphoglycerate  (cytosol)
   Genes: JBCLGH_05080 or JBCLGH_05245

12. alpha-D-Glucose 1-phosphate 1,6-phosphomutase, EC 5.4.2.2, 5.4.2.5
   D-glucose-6-phosphate → Glucose-1-phosphate  (cytosol)
   Genes: JBCLGH_11610

13. D-glucose 1-epimerase, EC 5.1.3.3
   D-Glucose ⇌ beta-D-Glucose  (cytosol)
   Genes: JBCLGH_07405

14. ATP:alpha-D-glucose 6-phosphotransferase, EC 2.7.1.1, 2.7.1.2
   ATP + ALPHA-D-GLUCOSE ⇌ ADP + H+ + 6-O-phosphonato-alpha-D-glucopyranose  (cytosol)
   Genes: JBCLGH_02600 or JBCLGH_04800

15. phosphoglucose mutase, EC 5.4.2.2
   6-O-phosphonato-alpha-D-glucopyranose → Glucose-1-phosphate  (cytosol)
   Genes: JBCLGH_11610

Genes: JBCLGH_04300, JBCLGH_05270, JBCLGH_05230, JBCLGH_07705, JBCLGH_05240, JBCLGH_05235, JBCLGH_05080, JBCLGH_05245, JBCLGH_01555, JBCLGH_04805, JBCLGH_04820, JBCLGH_11350, JBCLGH_11660, JBCLGH_12140, JBCLGH_03395, JBCLGH_05780, JBCLGH_03390, JBCLGH_05470, JBCLGH_03460, JBCLGH_11610, JBCLGH_07405, JBCLGH_02600, JBCLGH_04800